Cofactor and Prosthetic Group Metabolism in an organism or community that the file does not name
Subsystem of SRR9219922.asm1 (Gibbons-Lab/2021_microbiome_course_data), a genome-scale metabolic model of an organism or community that the file does not name. It holds 18 reactions and 21 genes.
The model file names no subsystems; reactions are grouped by the subsystem or pathway that their identifiers have in BiGG, VMH, KEGG or MetaCyc, so a group may be only a fragment of its pathway.

1. 4-(cytidine 5'-diphospho)-2-C-methyl-D-erythritol kinase (CDPMEK_1)
   4-(cytidine 5'-diphospho)-2-C-methyl-D-erythritol + ATP → 2-phospho-4-(cytidine 5'-diphospho)-2-C-methyl-D-erythritol + ADP + H+  (cytosol)
   Genes: k141_95_23

2. GTP cyclohydrolase II (GTPCII_1)
   GTP + 3 H2O → 2 5 Diamino 6 hydroxy 4 5 phosphoribosylamino pyrimidine + Formate + 2 H+ + Diphosphate  (cytosol)
   Genes: k141_317_84

3. ATP:GTP 3'-diphosphotransferase (GTPDPK_1), EC 2.7.6.5
   ATP + GTP → AMP + Guanosine 3'-diphosphate 5'-triphosphate + H+  (cytosol)
   Genes: k141_152_10 or k141_431_19 or k141_49_59

4. Hydroxymethylpyrimidine kinase (ATP) (HMPK1_1)
   4-Amino-5-hydroxymethyl-2-methylpyrimidine + ATP → 4-Amino-2-methyl-5-phosphomethylpyrimidine + ADP + H+  (cytosol)
   Genes: k141_92_20

5. 6-hydroxymethyl-dihydropterin pyrophosphokinase (HPPK2_1)
   6-hydroxymethyl dihydropterin + ATP → 6-hydroxymethyl-dihydropterin pyrophosphate + AMP + H+  (cytosol)
   Genes: k141_249_8

6. Nucleotide phosphatase (NP1_1)
   Nicotinate D-ribonucleoside + Phosphate ⇌ Nicotinate + Alpha-D-Ribose 1-phosphate + H+  (cytosol)
   Genes: k141_73_56

7. Purine-nucleoside phosphorylase (PNP_1)
   Phosphate + N Ribosylnicotinamide ⇌ Nicotinamide + Alpha-D-Ribose 1-phosphate + H+  (cytosol)
   Genes: k141_73_56

8. Pantothenate synthase (PANTS_1)
   Beta-Alanine + ATP + (R)-Pantoate → AMP + (R)-Pantothenate + Diphosphate + H+  (cytosol)
   Genes: k141_426_22

9. Phosphopantothenate-cysteine ligase (PPNCL2_1)
   D-4'-Phosphopantothenate + CTP + L-Cysteine → N-((R)-4-Phosphopantothenoyl)-L-cysteine + CMP + Diphosphate + H+  (cytosol)
   Genes: k141_238_19

10. Pyridoxal kinase (PYDXK_1)
   ATP + Pyridoxal → ADP + Pyridoxal 5'-phosphate + H+  (cytosol)
   Genes: k141_92_20

11. Riboflavin synthase (RBFSa_1)
   4-(1-D-Ribitylamino)-5-aminouracil + 3,4-dihydroxy-2-butanone 4-phosphate → 6,7-Dimethyl-8-(1-D-ribityl)lumazine + 2 H2O + Phosphate  (cytosol)
   Genes: k141_317_85

12. Staphyloferrin A Mediated Iron Acquisition (SMIA1)
   Fe2+ + Staphyloferrin A ⇌ Iron bound extracellular staphyloferrin A  (extracellular space)
   Genes: k141_92_13

13. Staphyloferrin B Mediated Iron Acquisition (SMIB1)
   Fe2+ + Staphyloferrin B ⇌ Iron bound extracellular staphyloferrin B  (extracellular space)
   Genes: k141_92_13

14. Hydrogen peroxide reductase (thioredoxin) (THIORDXi), EC 1.11.1.15, 1.11.1.16
   Hydrogen peroxide + Reduced thioredoxin → 2 H2O + Oxidized thioredoxin  (cytosol)
   Genes: k141_106_19 or k141_138_12 or k141_167_21 or k141_355_170 or k141_371_11 or (k141_106_19 and k141_355_170) or (k141_167_21 and k141_355_170)

15. Thiazole phosphate synthesis (THZPSN_1)
   ATP + L-Cysteine + 1-deoxy-D-xylulose 5-phosphate + L-Tyrosine → 4-Hydroxy-benzyl alcohol + 4-Methyl-5-(2-phosphoethyl)-thiazole + L-Alanine + AMP + CO2 + H2O + Diphosphate + H+  (cytosol)
   Genes: k141_317_45 or k141_428_38

16. Uroporphyrinogen methyltransferase (UPP3MT_3)
   2 S-Adenosyl-L-methionine + Uroporphyrinogen III → 2 S-Adenosyl-L-homocysteine + Dihydrosirohydrochlorin + H+  (cytosol)
   Genes: k141_18_8

17. GcvH-L complex ADP ribosylation (GCVHADPr)
   N-Lipoyl gcvh-L protein + NAD+ → N-Lipoyl ADP-ribose gcvh-L protein + Nicotinamide  (cytosol)
   Genes: k141_66_11

18. GcvH-L complex reverse ADP ribosylation (GCVHRADPr)
   N-Lipoyl ADP-ribose gcvh-L protein + H2O → ADPribose + N-Lipoyl gcvh-L protein + H+  (cytosol)

Genes: k141_95_23, k141_66_11, k141_317_84, k141_152_10, k141_431_19, k141_49_59, k141_92_20, k141_249_8, k141_73_56, k141_426_22, k141_238_19, k141_317_85, k141_92_13, k141_106_19, k141_138_12, k141_167_21, k141_355_170, k141_371_11, k141_317_45, k141_428_38, k141_18_8